A KEGG organism pathway
Organism: Synechococcus sp. CC9605 (Prokaryotes > Bacteria > Cyanobacteriota > Synechococcus)
Projected from a reference pathway through KEGG orthologs, so not all of it need apply to this organism.

## Reaction sequence 1 (genes listed for only part of it)
1) Tetrahydrofolate <=> 5,10-Methylenetetrahydrofolate. 5,10-Methylenetetrahydrofolate + Glycine + H2O <=> Tetrahydrofolate + L-Serine (R00945, EC 2.1.2.1). Catalysed by glycine hydroxymethyltransferase: Syncc9605_0253.
2) 5,10-Methylenetetrahydrofolate <=> 5,10-Methenyltetrahydrofolate. 5,10-Methylenetetrahydrofolate + NADP+ <=> 5,10-Methenyltetrahydrofolate + NADPH (R01220, EC 1.5.1.5). Catalysed by methylenetetrahydrofolate dehydrogenase (NADP+) / methenyltetrahydrofolate cyclohydrolase: Syncc9605_1928.
3) 5,10-Methenyltetrahydrofolate <=> 10-Formyltetrahydrofolate. 5,10-Methenyltetrahydrofolate + H2O <=> 10-Formyltetrahydrofolate + H+ (R01655, EC 3.5.4.9). Catalysed by methylenetetrahydrofolate dehydrogenase (NADP+) / methenyltetrahydrofolate cyclohydrolase: Syncc9605_1928.
4) 10-Formyltetrahydrofolate <=> Tetrahydrofolate. Reaction R00943. No gene is listed for this step.

## Further reactions
5-Methyltetrahydrofolate <=> Tetrahydrofolate. 5-Methyltetrahydrofolate + L-Homocysteine <=> Tetrahydrofolate + L-Methionine (R00946, EC 2.1.1.13). Catalysed by 5-methyltetrahydrofolate--homocysteine methyltransferase: Syncc9605_1355.
Tetrahydrofolate <=> 5,10-Methylenetetrahydrofolate. [Protein]-S8-aminomethyldihydrolipoyllysine + Tetrahydrofolate <=> Dihydrolipoylprotein + 5,10-Methylenetetrahydrofolate + Ammonia (R04125, EC 2.1.2.10). Catalysed by glycine cleavage system T protein (aminomethyltransferase): Syncc9605_2594.
5,10-Methylenetetrahydrofolate <=> Tetrahydrofolate. 5,10-Methylenetetrahydrofolate + dUMP + NADPH + H+ <=> Tetrahydrofolate + dTMP + NADP+ (R06613, EC 2.1.1.148). Catalysed by thymidylate synthase (FAD): Syncc9605_0273.
5,10-Methylenetetrahydrofolate => 5-Methyltetrahydrofolate. 5-Methyltetrahydrofolate + NAD+ <=> 5,10-Methylenetetrahydrofolate + NADH + H+ (R07168, EC 1.5.1.54). Catalysed by methylenetetrahydrofolate reductase (NADH): Syncc9605_2405.
5,10-Methenyltetrahydrofolate => Folinic acid. Folinic acid <=> 5,10-Methenyltetrahydrofolate + H2O (R02300, EC 2.1.2.10). Catalysed by glycine cleavage system T protein (aminomethyltransferase): Syncc9605_2594.
Folinic acid => 5,10-Methenyltetrahydrofolate. ATP + Folinic acid + H+ <=> ADP + Orthophosphate + 5,10-Methenyltetrahydrofolate (R02301, EC 6.3.3.2). Catalysed by 5-formyltetrahydrofolate cyclo-ligase: Syncc9605_1954.
5,10-Methenyltetrahydrofolate => Tetrahydrofolate. 5'-Phosphoribosylglycinamide + 5,10-Methenyltetrahydrofolate + H2O <=> 5'-Phosphoribosyl-N-formylglycinamide + Tetrahydrofolate (R04326, EC 2.1.2.2). Catalysed by phosphoribosylglycinamide formyltransferase 1: Syncc9605_1388.
10-Formyltetrahydrofolate => Tetrahydrofolate. 10-Formyltetrahydrofolate + H2O <=> Formate + Tetrahydrofolate (R00944, EC 3.5.1.10). Catalysed by formyltetrahydrofolate deformylase: Syncc9605_2671.
10-Formyltetrahydrofolate => Tetrahydrofolate. L-Methionyl-tRNA + 10-Formyltetrahydrofolate <=> Tetrahydrofolate + N-Formylmethionyl-tRNA (R03940, EC 2.1.2.9). Catalysed by methionyl-tRNA formyltransferase: Syncc9605_1307.
10-Formyltetrahydrofolate <=> Tetrahydrofolate. 10-Formyltetrahydrofolate + 5'-Phosphoribosylglycinamide <=> Tetrahydrofolate + 5'-Phosphoribosyl-N-formylglycinamide (R04325, EC 2.1.2.2). Catalysed by phosphoribosylglycinamide formyltransferase 1: Syncc9605_1388.
10-Formyltetrahydrofolate <=> Tetrahydrofolate. 10-Formyltetrahydrofolate + 1-(5'-Phosphoribosyl)-5-amino-4-imidazolecarboxamide <=> Tetrahydrofolate + 1-(5'-Phosphoribosyl)-5-formamido-4-imidazolecarboxamide (R04560, EC 2.1.2.3). Catalysed by phosphoribosylaminoimidazolecarboxamide formyltransferase / IMP cyclohydrolase: Syncc9605_0243.

The pathway described above: One carbon pool by folate - Synechococcus sp. CC9605
KEGG pathway syd00670
Class: Metabolism > Metabolism of cofactors and vitamins

## Modules complete in this genome
Glycine cleavage system (M00621)
